Cardiolipin Biosynthesis CL(i-13:0/i-20:0/18:2(9Z,11Z)/i-21:0) (SMP0059517, PW060456)

Organism: Homo sapiens
Category: Disease

Description:
Cardiolipin (CL) is an important component of the inner mitochondrial membrane where it constitutes about 20% of the total lipid composition. It is essential for the optimal function of numerous enzymes that are involved in mitochondrial energy metabolism. (Wikipedia) Cardiolipin biosynthesis occurs mainly in the mitochondria, but there also exists an alternative synthesis route for CDP-diacylglycerol that takes place in the endoplasmic reticulum. This second route may supplement this pathway. All membrane-localized enzymes are coloured dark green in the image. First, dihydroxyacetone phosphate (or glycerone phosphate) from glycolysis is used by the cytosolic enzyme glycerol-3-phosphate dehydrogenase [NAD(+)] to synthesize sn-glycerol 3-phosphate. Second, the mitochondrial outer membrane enzyme glycerol-3-phosphate acyltransferase esterifies an acyl-group to the sn-1 position of sn-glycerol 3-phosphate to form 1-acyl-sn-glycerol 3-phosphate (lysophosphatidic acid or LPA). Third, the enzyme 1-acyl-sn-glycerol-3-phosphate acyltransferase converts LPA into phosphatidic acid (PA or 1,2-diacyl-sn-glycerol 3-phosphate) by esterifying an acyl-group to the sn-2 position of the glycerol backbone. PA is then transferred to the inner mitochondrial membrane to continue cardiolipin synthesis. Fourth, magnesium-dependent phosphatidate cytidylyltransferase catalyzes the conversion of PA into CDP-diacylglycerol. Fifth, CDP-diacylglycerol--glycerol-3-phosphate 3-phosphatidyltransferase synthesizes phosphatidylglycerophosphate (PGP). Sixth, phosphatidylglycerophosphatase and protein-tyrosine phosphatase dephosphorylates PGP to form phosphatidylglycerol (PG). Last, cardiolipin synthase catalyzes the synthesis of cardiolipin by transferring a phosphatidyl group from a second CDP-diacylglycerol to PG. It requires a divalent metal cation cofactor. Newly synthesized cardiolipins undergo remodeling, a process carried out by the enzyme tafazzin. A mutated tafazzin gene disrupts this post-synthetic remodeling and causes Barth syndrome (BTHS), an X-linked human disease (PMID: 16973164). BTHS patients seem to lack acyl specificity and consequently, many potential cardiolipin species can exist (PMID: 16226238).

Proteins:
Phosphatidate cytidylyltransferase 2 (CDS2, O95674); Cardiolipin synthase (CRLS1, Q9UJA2); CDP-diacylglycerol--glycerol-3-phosphate 3-phosphatidyltransferase, mitochondrial (PGS1, Q32NB8); Glycerol-3-phosphate acyltransferase 1, mitochondrial (GPAM, Q9HCL2); Glycerol-3-phosphate dehydrogenase [NAD(+)], cytoplasmic (GPD1, P21695); Phosphatidylglycerophosphatase and protein-tyrosine phosphatase 1 (PTPMT1, Q8WUK0); 1-acyl-sn-glycerol-3-phosphate acyltransferase epsilon (AGPAT5, Q9NUQ2)

Metabolites:
CDP-DG(18:2(9Z,11Z)/i-21:0); CDP-DG(i-13:0/i-20:0); CL(i-13:0/i-20:0/18:2(9Z,11Z)/i-21:0); Coenzyme A; Cytidine monophosphate; Cytidine triphosphate; Dihydroxyacetone phosphate; Glycerol 3-phosphate; Hydrogen Ion; Isoeicosanoyl-CoA; Isotridecanoyl-CoA; LPA(i-13:0/0:0); NAD; NADH; PA(i-13:0/i-20:0); PG(i-13:0/i-20:0); PGP(i-13:0/i-20:0); Phosphate; Pyrophosphate; Water

Reactions and transport:
1. NADH + Dihydroxyacetone phosphate + Hydrogen Ion => NAD + Glycerol 3-phosphate; enzyme: Glycerol-3-phosphate dehydrogenase [NAD(+)], cytoplasmic (GPD1)
2. Isotridecanoyl-CoA + Glycerol 3-phosphate => Coenzyme A + LPA(i-13:0/0:0); enzyme: Glycerol-3-phosphate acyltransferase 1, mitochondrial (GPAM)
3. LPA(i-13:0/0:0) + Isoeicosanoyl-CoA => Coenzyme A + PA(i-13:0/i-20:0); enzyme: 1-acyl-sn-glycerol-3-phosphate acyltransferase epsilon (AGPAT5)
4. Cytidine triphosphate + PA(i-13:0/i-20:0) => CDP-DG(i-13:0/i-20:0) + Pyrophosphate; enzyme: Phosphatidate cytidylyltransferase 2 (CDS2); EC 2.7.7.41
5. CDP-DG(i-13:0/i-20:0) + Glycerol 3-phosphate => Cytidine monophosphate + PGP(i-13:0/i-20:0); enzyme: CDP-diacylglycerol--glycerol-3-phosphate 3-phosphatidyltransferase, mitochondrial (PGS1); EC 2.7.8.5
6. Water + PGP(i-13:0/i-20:0) => PG(i-13:0/i-20:0) + Phosphate; enzyme: Phosphatidylglycerophosphatase and protein-tyrosine phosphatase 1 (PTPMT1)
7. PG(i-13:0/i-20:0) + CDP-DG(18:2(9Z,11Z)/i-21:0) => Cytidine monophosphate + CL(i-13:0/i-20:0/18:2(9Z,11Z)/i-21:0); enzyme: Cardiolipin synthase (CRLS1)

Linked pathways:
Glycolysis via Dihydroxyacetone phosphate

References:
PMID 16678169, PMID 21173190, PMID 22409430, PMID 18238778, PMID 16460752, PMID 24549054, PMID 7772607, PMID 14702039, PMID 17974005